Cardiolipin Biosynthesis CL(18:1(9Z)/18:4(6Z,9Z,12Z,15Z)/22:5(7Z,10Z,13Z,16Z,19Z)/22:5(7Z,10Z,13Z,16Z,19Z)) (SMP0653633)

Organism: Rattus norvegicus
Category: Metabolite Pathway / Metabolic

Description:
Cardiolipin (CL) is an important component of the inner mitochondrial membrane where it constitutes about 20% of the total lipid composition. It is essential for the optimal function of numerous enzymes that are involved in mitochondrial energy metabolism (Wikipedia). Cardiolipin biosynthesis occurs mainly in the mitochondria, but there also exists an alternative synthesis route for CDP-diacylglycerol that takes place in the endoplasmic reticulum. This second route may supplement this pathway. All membrane-localized enzymes are coloured dark green in the image. First, dihydroxyacetone phosphate (or glycerone phosphate) from glycolysis is used by the cytosolic enzyme glycerol-3-phosphate dehydrogenase [NAD(+)] to synthesize sn-glycerol 3-phosphate. Second, the mitochondrial outer membrane enzyme glycerol-3-phosphate acyltransferase esterifies an acyl-group to the sn-1 position of sn-glycerol 3-phosphate to form 1-acyl-sn-glycerol 3-phosphate (lysophosphatidic acid or LPA). Third, the enzyme 1-acyl-sn-glycerol-3-phosphate acyltransferase converts LPA into phosphatidic acid (PA or 1,2-diacyl-sn-glycerol 3-phosphate) by esterifying an acyl-group to the sn-2 position of the glycerol backbone. PA is then transferred to the inner mitochondrial membrane to continue cardiolipin synthesis. Fourth, magnesium-dependent phosphatidate cytidylyltransferase catalyzes the conversion of PA into CDP-diacylglycerol. Fifth, CDP-diacylglycerol--glycerol-3-phosphate 3-phosphatidyltransferase synthesizes phosphatidylglycerophosphate (PGP). Sixth, phosphatidylglycerophosphatase and protein-tyrosine phosphatase dephosphorylates PGP to form phosphatidylglycerol (PG). Last, cardiolipin synthase catalyzes the synthesis of cardiolipin by transferring a phosphatidyl group from a second CDP-diacylglycerol to PG. It requires a divalent metal cation cofactor.

References:
PMID 15057822, PMID 22673903, PMID 15489334, PMID 15632090